One subsystem of Gut microbiome atlas model msp_0493, a genome-scale metabolic model of [Eubacterium] sp. CAG:603 & sp.  2789STDY5608818 (metagenomic species pangenome msp_0493): 6 reactions.
The model file names no subsystems; reactions are grouped by the subsystem or pathway that their identifiers have in BiGG, VMH, KEGG or MetaCyc, so a group may be only a fragment of its pathway.

1. Carbonic acid hydro-lyase, EC 4.2.1.1
   H+ + H2CO3 <=> H2O + CO2  (cytosol)

2. Ammonia:(acceptor) oxidoreductase, EC 1.7.1.10, 1.7.99.1
   NADH + 2 H+ + Hydroxylamine => H2O + NAD + NH3  (cytosol)

3. ATP:carbamate phosphotransferase, EC 2.7.2.2
   ADP + Carbamoylphosphate => ATP + H+ + Carbamate  (cytosol)

4. ethylnitronate:oxygen 2-oxidoreductase (nitrite-forming), EC 1.13.12.16
   O2 + FMNH2 + Ethylnitronate => H2O + FMN + Acetaldehyde + Nitrite  (cytosol)

5. Ferrocytochrome-c:oxygen oxidoreductase, EC 1.7.2.1
   2 H+ + Nitrite + Cytochrome c2+ => H2O + Cytochrome c3+ + NO  (cytosol)

6. ammonia:ferricytochrome-c oxidoreductase, EC 1.7.2.2
   2 H2O + NH3 + 6 Cytochrome c3+ => 8 H+ + Nitrite + 6 Cytochrome c2+  (cytosol)

Subsystem: Nitrogen metabolism